One subsystem of pkno (Chenmengpin/computational-biology), a genome-scale metabolic model of an organism or community that the file does not name: 6 reactions and 11 genes.

1. ubiquinol-8 cytochrome c reductase, Complex III
   2 Ferricytochromec [mitochondrion] + 2 H+ [mitochondrion] + Ubiquinol-8 [mitochondrion] → 4 H+ [cytosol] + 2 FerrocytochromeC [mitochondrion] + Ubiquinone-8 [mitochondrion]
   Genes: PKNH_1009800 and PKNH_1331800 and PKNH_0732300 and PKNH_0812100 and PKNH_1218800 and PKNH_1242900

2. Malate dehydrogenase (ubiquinone 8 as acceptor)
   L-Malate + Ubiquinone-8 ⇌ Oxaloacetate + Ubiquinol-8  (mitochondrion)
   Genes: PKNH_1133200

3. Malate dehydrogenase (menaquinone 4 as acceptor)
   L-Malate + Menaquinone4 ⇌ Menaquinol4 + Oxaloacetate  (mitochondrion)
   Genes: PKNH_1133200

4. NADH dehydrogenase, mitochondrial
   H+ + Menaquinone4 + Nicotinamideadeninedinucleotide-reduced → Menaquinol4 + Nicotinamideadeninedinucleotide  (mitochondrion)
   Genes: PKNH_0713000

5. NADH dehydrogenase, mitochondrial
   H+ + Nicotinamideadeninedinucleotide-reduced + Ubiquinone-8 → Nicotinamideadeninedinucleotide + Ubiquinol-8  (mitochondrion)
   Genes: PKNH_0713000

6. succinate dehydrogenase (ubiquinone-8), mitochondrial
   Flavinadeninedinucleotidereduced + Ubiquinone-8 ⇌ Flavinadeninedinucleotideoxidized + Ubiquinol-8  (mitochondrion)
   Genes: PKNH_0619600 and PKNH_1432200 and PKNH_1139300

Subsystem: Oxidative Phosphorylation;Mitochondrial electron flow